Model Exported from COBRA Toolbox (emilpaulitz/PCM): Galactose metabolism
Organism: an organism or community that the file does not name
7 reactions and 1 gene.

- H2O, water + 3-beta-D-Galactosyl-sn-glycerol => Glycerol + D-Galactose in the chloroplast. galactosylglycerol galactohydrolase (EC 3.2.1.22), no gene assigned. KEGG R01104; MetaNetX MNXR145004. Evidence and GPR from Uniprot or BRENDA
- D-Galactose <=> alpha-D-Galactose in the chloroplast. D-galactose 1-epimerase; (EC 5.1.3.3), no gene assigned. KEGG R10619; MetaNetX MNXR113944. Unclear enzyme, but required to connect metabolism
- Adenosine 5-triphosphate + H+, proton + alpha-D-Galactose <=> Adenosine 5-diphosphate + alpha-D-Galactose 1-phosphate in the chloroplast. ATP:alpha-D-galactose 1-phosphotransferase (EC 2.7.1.6), no gene assigned. Rhea 13553, 13554; KEGG R01092; MetaNetX MNXR198785. Evidence and GPR from Uniprot or BRENDA
- UDP-Glucose + alpha-D-Galactose 1-phosphate <=> UDP-alpha-D-galactose + 2 H+, proton + Glucose 1-phosphate in the chloroplast. UDP-glucose:alpha-D-galactose-1-phosphate uridylyltransferase (EC 2.7.7.12), no gene assigned. Rhea 13989, 13990; KEGG R00955; MetaNetX MNXR152269. Evidence and GPR from Uniprot or BRENDA
- Uridine triphosphate + alpha-D-Galactose 1-phosphate <=> Diphosphate, Pyrophosphate + UDP-alpha-D-galactose + H+, proton in the chloroplast. UTP:alpha-D-galactose-1-phosphate uridylyltransferase (EC 2.7.7.10, 2.7.7.64), no gene assigned. Rhea 14209, 14210; KEGG R00502; MetaNetX MNXR144933. Evidence and GPR from Uniprot or BRENDA
- 2 H+, proton + Glucose 1-phosphate <=> alpha-D-Glucose 6-phosphate in the chloroplast. alpha-D-Glucose 1-phosphate 1,6-phosphomutase (EC 5.4.2.2), encoded by ATAre_2_5G50170. Rhea 23536, 23537; KEGG R00959; MetaNetX MNXR145963.
- H2O, water + Sucrose => Glucose + D-Fructose in the chloroplast. sucrose glucohydrolase (EC 3.2.1.10, 3.2.1.20, 3.2.1.26, 3.2.1.48), no gene assigned. KEGG R00801; MetaNetX MNXR146419. Evidence and GPR from Uniprot or BRENDA